SRR9274903.asm1 (Gibbons-Lab/2021_microbiome_course_data): Pyrimidine metabolism
Organism: an organism or community that the file does not name
20 reactions and 7 genes.
The model file names no subsystems; reactions are grouped by the subsystem or pathway that their identifiers have in BiGG, VMH, KEGG or MetaCyc, so a group may be only a fragment of its pathway.

reaction | equation | compartment | EC | gene rule | PMID
DATCY: DATP:cytidine 5'-phosphotransferase | Cytidine + DATP => CMP + DADP + H+ | cytosol | 2.7.1.48 | k141_408_12 | -
DATUP: DATP:uridine 5'-phosphotransferase | DATP + Uridine => DADP + H+ + UMP | cytosol | 2.7.1.48 | k141_408_12 | -
DCMPDA: DCMP deaminase | DCMP + H2O + H+ => DUMP + Ammonium | cytosol | 3.5.4.12 | k141_939_216 | -
DGTCY: DGTP:cytidine 5'-phosphotransferase | Cytidine + DGTP => CMP + DGDP + H+ | cytosol | 2.7.1.48 | k141_408_12 | -
DGTUP: DGTP:uridine 5'-phosphotransferase | DGTP + Uridine => DGDP + H+ + UMP | cytosol | 2.7.1.48 | k141_408_12 | -
DHPD: Dihydropyrimidinase | 5,6-dihydrouracil + H2O => N-Carbamoyl-beta-alanine + H+ | cytosol | 3.5.2.2 | k141_331_131 | -
BUPN: Beta-ureidopropionase | N-Carbamoyl-beta-alanine + H2O + 2 H+ => Beta-Alanine + CO2 + Ammonium | cytosol | 3.5.1.6 | k141_766_9 | -
DTTGY: DTTP:cytidine 5'-phosphotransferase | Cytidine + DTTP => CMP + DTDP + H+ | cytosol | 2.7.1.48 | k141_408_12 | -
DTTUP: DTTP:uridine 5'-phosphotransferase | DTTP + Uridine => DTDP + H+ + UMP | cytosol | 2.7.1.48 | k141_408_12 | -
RNTR3_2 | CTP + Reduced FMN => DCTP + FMN C17H19N4O9P + H2O | cytosol | - | k141_393_23 | -
DCTCP: DCTP:cytidine 5'-phosphotransferase | Cytidine + DCTP => CMP + DCDP + H+ | cytosol | 2.7.1.48 | k141_408_12 | -
DCTUP: DCTP:uridine 5'-phosphotransferase | DCTP + Uridine => DCDP + H+ + UMP | cytosol | 2.7.1.48 | k141_408_12 | -
RNTR4_2 | Reduced FMN + UTP => DUTP + FMN C17H19N4O9P + H2O | cytosol | - | k141_393_23 | -
DUTCP: DUTP:cytidine 5'-phosphotransferase | Cytidine + DUTP <=> CMP + DUDP + H+ | cytosol | 2.7.1.48 | k141_408_12 | -
DUTUP: DUTP:uridine 5'-phosphotransferase | DUTP + Uridine => DUDP + H+ + UMP | cytosol | 2.7.1.48 | k141_408_12 | -
UTCY: UTP:cytidine 5'-phosphotransferase | Cytidine + UTP => CMP + H+ + UDP | cytosol | 2.7.1.48 | k141_408_12 | -
UTUP: UTP:uridine 5'-phosphotransferase | Uridine + UTP => H+ + UDP + UMP | cytosol | 2.7.1.48 | k141_408_12 | -
ITCY: ITP:cytidine 5'-phosphotransferase | Cytidine + ITP => CMP + H+ + IDP | cytosol | 2.7.1.48 | k141_408_12 or k141_953_41 | -
PYK5: Pyruvate kinase(5) | H+ + IDP + Phosphoenolpyruvate => ITP + Pyruvate | cytosol | 2.7.1.40 | k141_256_43 | -
URIK3: Uridine kinase (ITP:Uridine) | ITP + Uridine => H+ + IDP + UMP | cytosol | 2.7.1.48 | k141_408_12 or k141_953_41 | -